7120_Two-cell_model (extrevaro/CYANICA): Amino sugar and nucleotide sugar metabolism
Organism: an organism or community that the file does not name
20 reactions and 8 genes.

reaction | equation | compartment | EC | gene rule | PMID
D-Mannitol:NAD+ 2-oxidoreductase | N-Acetyl-D-glucosamine <=> N-Acetyl-D-mannosamine | vegetative cell cytoplasm | 5.1.3.8 | all3695 | -
UDP-N-acetyl-D-glucosamine 2-epimerase | H2O + UDP-N-acetyl-alpha-D-glucosamine <=> UDP + N-Acetyl-D-mannosamine | vegetative cell cytoplasm | 2.7.1.60, 5.1.3.14 | all2497 | -
N-Acetyl-D-glucosamine-6-phosphate amidohydrolase | H2O + N-Acetyl-D-glucosamine 6-phosphate <=> Acetate + D-Glucosamine 6-phosphate | vegetative cell cytoplasm | 3.5.1.25 | all0988 | -
D-Glucosamine-6-phosphate ketol-isomerase(deaminating) | H2O + D-Glucosamine 6-phosphate => NH3 + D-Fructose 6-phosphate | vegetative cell cytoplasm | 3.5.99.6 | all0727 | -
L-Glutamine:D-fructose-6-phosphate aminotransferase (hexose | L-Glutamine + D-Fructose 6-phosphate => L-Glutamate + D-Glucosamine 6-phosphate | vegetative cell cytoplasm | 2.6.1.16 | alr3464 | -
D-Glucosamine 1-phosphate 1,6-phosphomutase | alpha-D-Glucosamine 1-phosphate <=> D-Glucosamine 6-phosphate | vegetative cell cytoplasm | 5.4.2.10 | alr1900 | -
Acetyl-CoA:D-glucosamine-1-phosphate N-acetyltransferase | Acetyl-CoA + alpha-D-Glucosamine 1-phosphate => CoA + N-Acetyl-alpha-D-glucosamine 1-phosphate | vegetative cell cytoplasm | 2.3.1.157, 2.7.7.23 | alr3921 | -
UTP:N-acetyl-alpha-D-glucosamine-1-phosphate uridylyltransferase | UTP + N-Acetyl-alpha-D-glucosamine 1-phosphate => PPi + UDP-N-acetyl-alpha-D-glucosamine | vegetative cell cytoplasm | 2.3.1.157, 2.7.7.23 | alr3921 | -
UDP-N-acetyl-D-glucosamine 2-epimerase | UDP-N-acetyl-alpha-D-glucosamine <=> UDP-N-acetyl-D-mannosamine | vegetative cell cytoplasm | 5.1.3.14 | all2497 | -
N-acetylmuramate 6-phosphate hydrolase | (R)-Lactate + N-Acetyl-D-glucosamine 6-phosphate <=> H2O + N-Acetylmuramic acid 6-phosphate | vegetative cell cytoplasm | 4.2.1.126 | alr2432 | -
R01207 | N-Acetyl-D-glucosamine <=> N-Acetyl-D-mannosamine | heterocyst cytoplasm | 5.1.3.8 | all3695 | -
R00414 | H2O + UDP-N-acetyl-alpha-D-glucosamine <=> UDP + N-Acetyl-D-mannosamine | heterocyst cytoplasm | 2.7.1.60, 5.1.3.14 | all2497 | -
R02059 | H2O + N-Acetyl-D-glucosamine 6-phosphate <=> Acetate + D-Glucosamine 6-phosphate | heterocyst cytoplasm | 3.5.1.25 | all0988 | -
R00765 | H2O + D-Glucosamine 6-phosphate => NH3 + D-Fructose 6-phosphate | heterocyst cytoplasm | 3.5.99.6 | all0727 | -
R00768 | L-Glutamine + D-Fructose 6-phosphate => L-Glutamate + D-Glucosamine 6-phosphate | heterocyst cytoplasm | 2.6.1.16 | alr3464 | -
R02060 | alpha-D-Glucosamine 1-phosphate <=> D-Glucosamine 6-phosphate | heterocyst cytoplasm | 5.4.2.10 | alr1900 | -
R05332 | Acetyl-CoA + alpha-D-Glucosamine 1-phosphate => CoA + N-Acetyl-alpha-D-glucosamine 1-phosphate | heterocyst cytoplasm | 2.3.1.157, 2.7.7.23 | alr3921 | -
R00416 | UTP + N-Acetyl-alpha-D-glucosamine 1-phosphate => PPi + UDP-N-acetyl-alpha-D-glucosamine | heterocyst cytoplasm | 2.3.1.157, 2.7.7.23 | alr3921 | -
R00420 | UDP-N-acetyl-alpha-D-glucosamine <=> UDP-N-acetyl-D-mannosamine | heterocyst cytoplasm | 5.1.3.14 | all2497 | -
R08555 | (R)-Lactate + N-Acetyl-D-glucosamine 6-phosphate <=> H2O + N-Acetylmuramic acid 6-phosphate | heterocyst cytoplasm | 4.2.1.126 | alr2432 | -